Phospholipid Biosynthesis CL(12:0/10:0/12:0/10:0) (SMP0652348)

Organism: Pseudomonas aeruginosa
Category: Metabolite Pathway / Metabolic
Propagated by homology from SMP0001779

Summary
Phospholipids are membrane components in E. coli. The major phospholipids of E. coli are phosphatidylethanolamine, phosphatidylglycerol, and cardiolipin. All phospholipids contain sn-glycerol-3-phosphate esterified with fatty acids at the sn-1 and sn-2 positions. The reaction starts from a glycerone phosphate (dihydroxyacetone phosphate) produced in glycolysis. The glycerone phosphate is transformed into an sn-glycerol 3-phosphate (glycerol 3 phosphate) by NADPH-driven glycerol-3-phosphate dehydrogenase. sn-Glycerol 3-phosphate is transformed to a 1-acyl-sn-glycerol 3-phosphate (lysophosphatidic acid). This can be achieved by an sn-glycerol-3-phosphate acyltransferase that interacts either with a long-chain acyl-CoA or with an acyl-[acp]. The 1-acyl-sn-glycerol 3-phosphate is transformed into a 1,2-diacyl-sn-glycerol 3-phosphate (phosphatidic acid) through a 1-acylglycerol-3-phosphate O-acyltransferase. This compound is then converted into a CPD-diacylglycerol through a CTP phosphatidate cytididyltransferase. CPD-diacylglycerol can be transformed either into an L-1-phosphatidylserine or an L-1-phosphatidylglycerol-phosphate through a phosphatidylserine synthase or a phosphatidylglycerophosphate synthase, respectively. The L-1-phosphatidylserine transforms into L-1-phosphatidylethanolamine through a phosphatidylserine decarboxylase. On the other hand, L-1-phosphatidylglycerol-phosphate gets transformed into an L-1-phosphatidyl-glycerol through a phosphatidylglycerophosphatase. These 2 products combine to produce a cardiolipin and an ethanolamine. The L-1 phosphatidyl-glycerol can also interact with cardiolipin synthase resulting in a glycerol and a cardiolipin.